One subsystem of Oxford Tomato Core Model (cropsinsilico/ODE_FBA_Photosynthesis2021), a genome-scale metabolic model of an organism or community that the file does not name: 5 reactions.

1. BRANCHED-CHAINAMINOTRANSFERILEU-RXN:Branched-chain amino acid aminotransferase, EC 2.6.1.42
   L-Isoleucine + 2-KETOGLUTARATE <-> L-Glutamate + 2-KETO-3-METHYL-VALERATE  (plastid)

2. BRANCHED-CHAINAMINOTRANSFERILEU-RXN:Branched-chain amino acid aminotransferase, EC 2.6.1.42
   2-KETOGLUTARATE + L-Isoleucine <-> L-Glutamate + 2-KETO-3-METHYL-VALERATE  (mitochondrion)

3. 2KETO-3METHYLVALERATE-RXN:NIL
   CO-A + 2-KETO-3-METHYL-VALERATE + NAD -> 2-METHYL-BUTYRYL-COA + CARBON-DIOXIDE + NADH  (mitochondrion)

4. TIGLYLCOA-HYDROXY-RXN:Enoyl-CoA hydratase, EC 4.2.1.17
   H2O + CPD-1083 -> 2-METHYL-3-HYDROXY-BUTYRYL-COA  (mitochondrion)

5. METHYLACETOACETYLCOATHIOL-RXN:Acetyl-CoA C-acyltransferase, EC 2.3.1.9
   CO-A + 2-METHYL-ACETO-ACETYL-COA -> PROPIONYL-COA + ACETYL-COA  (mitochondrion)

Subsystem: isoleucine degradation I